Pathway: Viral life cycle - HIV-1 - Sphingopyxis sp. YF1
KEGG pathway spyf03250
Organism: Sphingopyxis sp. YF1 (Prokaryotes > Bacteria > Alphaproteobacteria > Sphingopyxis)
Projected from a reference pathway through KEGG orthologs, so not all of it need apply to this organism.
Class: Genetic Information Processing > Information processing in viruses

Genes
- EAO27_15165: peptidylprolyl isomerase [K03767; EC 5.2.1.8]
